D-Glutamine and D-glutamate metabolism in Aeromonas salmonicida (strain A449)
Subsystem of Path2Models BMID000000140875, a genome-scale metabolic model of Aeromonas salmonicida (strain A449). It holds 7 reactions and 11 genes.
The model assigns no subsystems; reactions are grouped by the KEGG pathway of their KEGG reaction, so a group may be only a fragment of its pathway. Arrows are two-way because the pipeline did not curate directions.

1. L-Glutamine amidohydrolase (MNXR32746_i), EC 1.4.1.13, 1.4.7.1, 3.5.1.2, 3.5.1.38, 4.3.3.6, 6.3.5.4, 6.3.5.5
   H2O + L-glutamine zwitterion <=> NH4(+) + L-glutamate  (intracellular)
   Genes: ASA_0837 or ASA_0172 or ASA_4120

2. L-glutamate:NAD+ oxidoreductase (deaminating) (MNXR32818_i), EC 1.4.1.2, 1.4.1.3, 1.4.1.4
   H2O + NAD(+) + L-glutamate <=> H(+) + NADH(2-) + NH4(+) + 2-oxoglutarate  (intracellular)
   Genes: ASA_1992 or ASA_2731 or ASA_1546 or ASA_1666 or ASA_1667

3. L-Glutamate:NADP+ oxidoreductase (deaminating) (MNXR33333_i), EC 1.4.1.13, 1.4.1.2, 1.4.1.3, 1.4.1.4
   H2O + NADP(+) + L-glutamate <=> H(+) + NH4(+) + 2-oxoglutarate + NADPH  (intracellular)
   Genes: ASA_2731 or ASA_1546 or ASA_1666 or ASA_1667 or ASA_1992

4. D-Glutamine amidohydrolase (MNXR6613_i), EC 3.5.1.2, 3.5.1.35, 3.5.1.38
   NH4(+) + D-glutamate <=> D-glutamine + H2O  (intracellular)
   Genes: ASA_0837

5. glutamate racemase (MNXR31606_i), EC 5.1.1.3
   L-glutamate <=> D-glutamate  (intracellular)
   Genes: ASA_0077

6. UDP-N-acetylmuramoyl-L-alanine:D-glutamate ligase(ADP-forming) (MNXR5205_i), EC 6.3.2.9
   H(+) + ADP + phosphate + UDP-N-acetylmuramoyl-L-alanyl-D-glutamate(4-) <=> UDP-N-acetylmuramoyl-L-alaninate(3-) + ATP + D-glutamate  (intracellular)
   Genes: ASA_0396

7. UDP-N-acetylmuramate:L-alanine ligase (ADP-forming) (MNXR55986_i), EC 6.3.2.8
   H(+) + UDP-N-acetylmuramoyl-L-alaninate(3-) + ADP + phosphate <=> ATP + L-alanine zwitterion + UDP-N-acetyl-alpha-D-muramate  (intracellular)
   Genes: ASA_0399

Genes: ASA_1992, ASA_2731, ASA_1546, ASA_1666, ASA_1667, ASA_0837, ASA_0172, ASA_4120, ASA_0399, ASA_0396, ASA_0077